AGORA2 Salmonella enterica subsp enterica serovar Agona str 29 O 08: Ubiquinone and other terpenoid-quinone biosynthesis
Organism: Salmonella enterica subsp enterica serovar Agona str 29 O 08
24 reactions and 19 genes.

reaction | equation | compartment | EC | gene rule | PMID
oxidoreductase | 2-Octaprenyl-3-methyl-6-methoxy-1,4-benzoquinone + NADPH + O2 -> H2O + NADP+ + 2-Octaprenyl-3-methyl-5-hydroxy-6-methoxy-1,4-benzoquinone | cytosol | 1.14.13.- | 1265640.3.2093_16.peg | -
3-demethylubiquinone-9 3-o-methyltransferase | S-Adenosyl-L-methionine + 2-Octaprenyl-3-methyl-5-hydroxy-6-methoxy-1,4-benzoquinone <-> S-Adenosyl-L-homocysteine + Ubiquinone-8 | cytosol | 2.1.1.64 | 1265640.3.1246_11.peg or 1265640.3.1246_11.peg or 1265640.3.1416_11.peg or 1265640.3.1416_11.peg | -
S-adenosylmethione:2-demthylmenaquinone methyltransferase (menaquinone 8) | 2-Demethylmenaquinone 8 + S-Adenosyl-L-methionine <-> S-Adenosyl-L-homocysteine + H+ + Menaquinone 8 | cytosol | - | 1265640.3.4103.peg | -
S-adenosylmethione:2-demthylmenaquinole methyltransferase (menaquinone 8) | 2-Demethylmenaquinol 8 + S-Adenosyl-L-methionine -> S-Adenosyl-L-homocysteine + H+ + Menaquinol 8 | cytosol | 2.1.1.163 | - | -
Chorismate pyruvate lyase | chorismate -> 4-hydroxybenzoate + Pyruvate | cytosol | 4.1.3.40 | 1265640.3.1979_1.peg | -
Hydroxybenzoate octaprenyltransferase | 4-hydroxybenzoate + all-trans-Octaprenyl diphosphate -> 3-Octaprenyl-4-hydroxybenzoate + Diphosphate | cytosol | 2.5.1.39 | 1265640.3.1980_4.peg | -
Octaprenyl-hydroxybenzoate decarboxylase | 3-Octaprenyl-4-hydroxybenzoate + H+ -> 2-Octaprenylphenol + CO2 | cytosol | 4.1.1.- | 1265640.3.4111_6.peg | -
R04987 | 2-Octaprenylphenol + H+ + NADPH + O2 -> 2-Octaprenyl-6-hydroxyphenol + H2O + NADP+ | cytosol | 1.14.13.- | 1265640.3.31.peg | -
2-octaprenyl-6-hydroxyphenol methylase | 2-Octaprenyl-6-hydroxyphenol + S-Adenosyl-L-methionine -> 2-Octaprenyl-6-methoxyphenol + S-Adenosyl-L-homocysteine + H+ | cytosol | 2.1.1.222, 2.1.1.64 | 1265640.3.1246_11.peg or 1265640.3.1246_11.peg or 1265640.3.1416_11.peg or 1265640.3.1416_11.peg | -
2-octaprenyl-6-methoxyphenol hydroxylase | 2-Octaprenyl-6-methoxyphenol + O2 -> 2-Octaprenyl-6-methoxy-1,4-benzoquinone + H2O | cytosol | 1.14.13.- | 1265640.3.34.peg | -
2-octaprenyl-6-methoxyphenol hydroxylase (anaerobic) | 2-Octaprenyl-6-methoxyphenol + 2 ATP + 3 H2O + NAD+ -> 2-Octaprenyl-6-methoxy-1,4-benzoquinol + 2 ADP + 3 H+ + NADH + 2 phosphate | cytosol | 1.14.13.- | - | -
2-Octaprenyl-6-methoxy-benzoquinol methylase | 2-Octaprenyl-6-methoxy-1,4-benzoquinol + S-Adenosyl-L-methionine -> 2-Octaprenyl-3-methyl-6-methoxy- 1,4-benzoquinol + S-Adenosyl-L-homocysteine + H+ | cytosol | 2.1.1.201 | - | -
2-Octaprenyl-3-methyl-6-methoxy-1,4-benzoquinol hydroxylase (anaerobic) | 2-Octaprenyl-3-methyl-6-methoxy- 1,4-benzoquinol + 2 ATP + 3 H2O + NAD+ -> 2-Octaprenyl-3-methyl-5-hydroxy-6-methoxy-1,4-benzoquinol + 2 ADP + 3 H+ + NADH + 2 phosphate | cytosol | 1.14.13.- | - | -
3-Dimethylubiquinonol 3-methyltransferase | 2-Octaprenyl-3-methyl-5-hydroxy-6-methoxy-1,4-benzoquinol + S-Adenosyl-L-methionine -> S-Adenosyl-L-homocysteine + H+ + Ubiquinol-8 | cytosol | 2.1.1.64 | - | -
2-Octaprenylphenol hydroxylase (anaerobic) | 2-Octaprenylphenol + 2 ATP + 3 H2O + NAD+ -> 2-Octaprenyl-6-hydroxyphenol + 2 ADP + 3 H+ + NADH + 2 phosphate | cytosol | - | - | -
isochorismate synthase | chorismate <-> Isochorismate | cytosol | 5.4.99.6 | 1265640.3.3831.peg | -
2-succinyl-5-enolpyruvyl-6-hydroxy-3-cyclohexene-1-carboxylic-acid synthase | 2-Oxoglutarate + H+ + Isochorismate -> 2-Succinyl-5-enolpyruvyl-6-hydroxy-3-cyclohexene-1-carboxylate + CO2 | cytosol | 2.2.1.9 | 1265640.3.3829.peg or 1265640.3.3830.peg | -
2-succinyl-6-hydroxy-2,4-cyclohexadiene-1-carboxylate synthase | 2-Succinyl-5-enolpyruvyl-6-hydroxy-3-cyclohexene-1-carboxylate -> 2-Succinyl-6-hydroxy-2,4-cyclohexadiene-1-carboxylate + Pyruvate | cytosol | 4.2.99.20 | 1265640.3.3828.peg | -
O-succinylbenzoate-CoA synthase | 2-Succinyl-6-hydroxy-2,4-cyclohexadiene-1-carboxylate -> H2O + o-Succinylbenzoate | cytosol | 4.2.1.- | 1265640.3.3826.peg | -
o-succinylbenzoate-CoA ligase | ATP + CoA + o-Succinylbenzoate -> AMP + Diphosphate + O-Succinylbenzoyl-CoA | cytosol | 6.2.1.26 | 1265640.3.1446.peg | -
1,4-dihydroxy-2-naphthoyl-CoA synthase | H+ + O-Succinylbenzoyl-CoA -> 1,4-Dihydroxy-2-naphthoyl-CoA + H2O | cytosol | - | SA29_RS24300 | -
1,4-dihydroxy-2-naphthoyl-CoA hydrolase | 1,4-Dihydroxy-2-naphthoyl-CoA + H2O -> CoA + 1,4-Dihydroxy-2-naphthoate + H+ | cytosol | - | 1265640.3.497.peg | -
1,4-dihydroxy-2-naphthoate octaprenyltransferase | 1,4-Dihydroxy-2-naphthoate + all-trans-Octaprenyl diphosphate -> 2-Demethylmenaquinone 8 + CO2 + H+ + Diphosphate | cytosol | - | 1265640.3.2314.peg | -
naphthoate synthase | O-Succinylbenzoyl-CoA -> CoA + 1,4-Dihydroxy-2-naphthoate | cytosol | 4.1.3.36 | 1265640.3.3827.peg | -